One subsystem of bin27.mdl (vicru93/Community-scale-metabolic-modelling-in-AD), a genome-scale metabolic model of an organism or community that the file does not name: 9 reactions and 38 genes.
The model file names no subsystems; reactions are grouped by the subsystem or pathway that their identifiers have in BiGG, VMH, KEGG or MetaCyc, so a group may be only a fragment of its pathway.

- ATP + Propionyl-CoA + H2CO3 -> ADP + Phosphate + H+ + D-methylmalonyl-CoA in the cytosol. Propanoyl-CoA:carbon-dioxide ligase (ADP-forming) (EC 6.4.1.3), encoded by bin27.fa_assembly.RAST.CDS.1461. Rhea 23723; KEGG R01859; MetaNetX MNXR103100.
- NAD + 2-methyl-3-hydroxy-butyryl-CoA <-> NADH + H+ + 2-Methylacetoacetyl-CoA in the cytosol. (2S,3S)-3-hydroxy-2-methylbutanoyl-CoA:NAD+ oxidoreductase (EC 1.1.1.178, 1.1.1.35), encoded by bin27.fa_assembly.RAST.CDS.760 and bin27.fa_assembly.RAST.CDS.224_mRNA and bin27.fa_assembly.RAST.CDS.224 and bin27.fa_assembly.RAST.CDS.235. Rhea 13284; KEGG R04203; MetaNetX MNXR100550.
- Acetyl-CoA + Propionyl-CoA <-> CoA + 2-Methylacetoacetyl-CoA in the cytosol. acetyl-CoA:propanoyl-CoA 2-C-acetyltransferase (EC 2.3.1.9, 2.3.1.16), encoded by bin27.fa_assembly.RAST.CDS.1812 and bin27.fa_assembly.RAST.CDS.890 and bin27.fa_assembly.RAST.CDS.465 and bin27.fa_assembly.RAST.CDS.1722 and bin27.fa_assembly.RAST.CDS.192 and bin27.fa_assembly.RAST.CDS.233 and bin27.fa_assembly.RAST.CDS.2543 and bin27.fa_assembly.RAST.CDS.890_mRNA. Rhea 30722; KEGG R00927; MetaNetX MNXR95195.
- 2-Oxoglutarate + L-Isoleucine <-> L-Glutamate + 3MOP in the cytosol. L-Isoleucine:2-oxoglutarate aminotransferase (EC 2.6.1.42), encoded by bin27.fa_assembly.RAST.CDS.380 and bin27.fa_assembly.RAST.CDS.380_mRNA. Rhea 24804; KEGG R02199; MetaNetX MNXR96228.
- 2-Oxoglutarate + L-Valine <-> L-Glutamate + 3-Methyl-2-oxobutanoate in the cytosol. L-Valine:2-oxoglutarate aminotransferase (EC 2.6.1.42, 2.6.1.6), encoded by bin27.fa_assembly.RAST.CDS.380 and bin27.fa_assembly.RAST.CDS.380_mRNA. Rhea 24816; KEGG R01214; MetaNetX MNXR96230.
- 2-Oxoglutarate + L-Leucine <-> L-Glutamate + 4MOP in the cytosol. L-Leucine:2-oxoglutarate aminotransferase (EC 2.6.1.42, 2.6.1.6, 2.6.1.67), encoded by bin27.fa_assembly.RAST.CDS.380 and bin27.fa_assembly.RAST.CDS.380_mRNA. Rhea 18324; KEGG R01090; MetaNetX MNXR96229.
- H2O + Methacrylyl-CoA <-> (S)-3-Hydroxyisobutyryl-CoA in the cytosol. (S)-3-Hydroxyisobutyryl-CoA hydro-lyase (EC 4.2.1.17), encoded by bin27.fa_assembly.RAST.CDS.761_mRNA and bin27.fa_assembly.RAST.CDS.2519 and bin27.fa_assembly.RAST.CDS.232_mRNA and bin27.fa_assembly.RAST.CDS.1719_mRNA and bin27.fa_assembly.RAST.CDS.1497 and bin27.fa_assembly.RAST.CDS.1287 and bin27.fa_assembly.RAST.CDS.232 and bin27.fa_assembly.RAST.CDS.761 and bin27.fa_assembly.RAST.CDS.1719 and bin27.fa_assembly.RAST.CDS.2205_mRNA and bin27.fa_assembly.RAST.CDS.1519 and bin27.fa_assembly.RAST.CDS.2205 and bin27.fa_assembly.RAST.CDS.2641_mRNA and bin27.fa_assembly.RAST.CDS.2641 and bin27.fa_assembly.RAST.CDS.1287_mRNA and bin27.fa_assembly.RAST.CDS.837_mRNA and bin27.fa_assembly.RAST.CDS.507 and bin27.fa_assembly.RAST.CDS.507_mRNA and bin27.fa_assembly.RAST.CDS.2519_mRNA and bin27.fa_assembly.RAST.CDS.1497_mRNA and bin27.fa_assembly.RAST.CDS.837. KEGG R04224; MetaNetX MNXR138263.
- 2-methyl-3-hydroxy-butyryl-CoA <-> H2O + Tiglyl-CoA in the cytosol. (2S,3S)-3-Hydroxy-2-methylbutanoyl-CoA hydro-liase (EC 4.2.1.17), encoded by bin27.fa_assembly.RAST.CDS.761_mRNA and bin27.fa_assembly.RAST.CDS.2519 and bin27.fa_assembly.RAST.CDS.232_mRNA and bin27.fa_assembly.RAST.CDS.1719_mRNA and bin27.fa_assembly.RAST.CDS.1497 and bin27.fa_assembly.RAST.CDS.1287 and bin27.fa_assembly.RAST.CDS.232 and bin27.fa_assembly.RAST.CDS.761 and bin27.fa_assembly.RAST.CDS.1719 and bin27.fa_assembly.RAST.CDS.2205_mRNA and bin27.fa_assembly.RAST.CDS.1519 and bin27.fa_assembly.RAST.CDS.2205 and bin27.fa_assembly.RAST.CDS.2641_mRNA and bin27.fa_assembly.RAST.CDS.2641 and bin27.fa_assembly.RAST.CDS.1287_mRNA and bin27.fa_assembly.RAST.CDS.837_mRNA and bin27.fa_assembly.RAST.CDS.507 and bin27.fa_assembly.RAST.CDS.507_mRNA and bin27.fa_assembly.RAST.CDS.2519_mRNA and bin27.fa_assembly.RAST.CDS.1497_mRNA and bin27.fa_assembly.RAST.CDS.837. Rhea 31122; KEGG R04204; MetaNetX MNXR97894.
- FADH2 + Dimethylacryloyl-CoA -> FAD + H+ + Isovaleryl-CoA in the cytosol. 3-Methylbutanoyl-CoA:(acceptor) 2,3-oxidoreductase (EC 1.3.8.4, 1.3.99.3, 1.3.99.10), encoded by bin27.fa_assembly.RAST.CDS.1329_mRNA and bin27.fa_assembly.RAST.CDS.1329. Rhea 31066; KEGG R04095; MetaNetX MNXR95318.

Subsystem: Valine, leucine and isoleucine degradation